# Novobiocin biosynthesis - Arthrobacter sp. NyZ413
KEGG pathway artn00401
Organism: Arthrobacter sp. NyZ413 (Prokaryotes > Bacteria > Actinomycetota > Arthrobacter)
Projected from a reference pathway through KEGG orthologs, so not all of it need apply to this organism.
Class: Metabolism > Biosynthesis of other secondary metabolites

[Reactions]
L-Tyrosine <=> 3-(4-Hydroxyphenyl)pyruvate. L-Tyrosine + 2-Oxoglutarate <=> 3-(4-Hydroxyphenyl)pyruvate + L-Glutamate (R00734, EC 2.6.1.1, 2.6.1.9). Catalysed by aspartate aminotransferase: ABCW42_07180, ABCW42_15700, ABCW42_19595; histidinol-phosphate aminotransferase: ABCW42_07385, hisC (ABCW42_16735), ABCW42_19515.
Prephenate => 3-(4-Hydroxyphenyl)pyruvate. Prephenate + NAD+ <=> 3-(4-Hydroxyphenyl)pyruvate + CO2 + NADH + H+ (R01728, EC 1.3.1.12). Catalysed by prephenate dehydrogenase: ABCW42_07725.
